One subsystem of Model Exported from COBRA Toolbox (emilpaulitz/PCM), a genome-scale metabolic model of Arabidopsis thaliana: 12 reactions and 5 genes.

reaction | equation | compartment | EC | gene rule | PMID
GTP 7,8-8,9-dihydrolase (diphosphate-forming) | 4 H2O, water + Guanosine triphosphate <-> 2 Orthophosphate + Formate + H+, proton + 2,5-Diamino-6-(5-phospho-D-ribosylamino)pyrimidin-4(3H)-one | chloroplast | 3.5.4.25 | IHE45_06G073400 or IHE45_19G115300 or lcl_JAFBII010000019.1_prot_KAH7653992.1_1809 | -
5-amino-6-(5-phospho-D-ribitylamino)uracil phosphohydrolase | H2O, water + 5-Amino-6-(5'-phospho-D-ribitylamino)uracil <-> Orthophosphate + 2 H+, proton + 5-Amino-6-(1-D-ribitylamino)uracil | chloroplast | 3.1.3.104 | - | -
D-ribulose 5-phosphate formate-lyase (L-3,4-dihydroxybutan-2-one 4-phosphate-forming) | H+, proton + Ribulose 5-phosphate -> Formate + L-3,4-Dihydroxybutan-2-one 4-phosphate | chloroplast | 4.1.99.12 | IHE45_06G073400 or IHE45_19G115300 or lcl_JAFBII010000019.1_prot_KAH7653992.1_1809 | -
lumazine synthase; 2.5.1.78 | 5-Amino-6-(1-D-ribitylamino)uracil + L-3,4-Dihydroxybutan-2-one 4-phosphate <-> 2 H2O, water + Orthophosphate + 2 H+, proton + 6,7-Dimethyl-8-(D-ribityl)lumazine | chloroplast | 2.5.1.78 | - | -
diaminohydroxyphosphoribosylaminopyrimidine deaminase; 3.5.4.26 | H2O, water + H+, proton + 2,5-Diamino-6-(5-phospho-D-ribosylamino)pyrimidin-4(3H)-one -> Ammonia + 5-Amino-6-(5'-phosphoribosylamino)uracil | chloroplast | 3.5.4.26 | - | -
aminodioxyphosphoribosylaminopyrimidine reductase; 1.1.1.193 | NADPH + H+, proton + 5-Amino-6-(5'-phosphoribosylamino)uracil -> NADP+ + 5-Amino-6-(5'-phospho-D-ribitylamino)uracil | chloroplast | 1.1.1.193 | IHE45_13G044700 | -
FMN phosphatase; 3.1.3.102 | H2O, water + FMN; Riboflavin-5-phosphate -> Orthophosphate + 2 H+, proton + Riboflavin | chloroplast | 3.1.3.102 | IHE45_10G062600 | -
riboflavin kinase; 2.7.1.26 | Adenosine 5-triphosphate + H+, proton + Riboflavin -> Adenosine 5-diphosphate + FMN; Riboflavin-5-phosphate | chloroplast | 2.7.1.26 | - | -
FAD synthase; 2.7.7.2 | Adenosine 5-triphosphate + H+, proton + FMN; Riboflavin-5-phosphate -> Diphosphate, Pyrophosphate + FAD; Flavin adenine dinucleotide | chloroplast | 2.7.7.2 | - | -
FADH2:NADP+ oxidoreductase | NADPH + H+, proton + FAD; Flavin adenine dinucleotide <-> NADP+ + FADH2 | chloroplast | 1.5.1.30, 1.5.1.45 | unknown gene | -
riboflavin transporter | Riboflavin [chloroplast] -> Riboflavin [cytosol] | several | - | - | -
riboflavin synthase; 2.5.1.9 | 2 6,7-Dimethyl-8-(D-ribityl)lumazine -> 5-Amino-6-(1-D-ribitylamino)uracil + Riboflavin | chloroplast | 2.5.1.9 | - | -

Subsystem: Riboflavin metabolism